Fatty acid synthesis in Bacillus cereus E33L
Subsystem of AGORA2 Bacillus cereus E33L, a genome-scale metabolic model of Bacillus cereus E33L, version 2.01. It holds 127 reactions and 40 genes.

1. 2-methylpropionyl-ACPmalonyl-[acyl-carrier-protein] C-acyltransferase (decarboxylating), EC 2.3.1.41
   2-methylpropionyl-ACP,isobutyryl-ACP + H+ + Malonyl-[acyl-carrier protein] -> 4-methyl-3-oxo-pentanoyl-ACP + acyl carrier protein + CO2  (cytosol)
   Genes: BF28_RS24940 and (BF28_RS02065 or BF28_RS21410 or BF28_RS24945)

2. 4-methyl-3-oxo-pentanoyl-ACPNADP+ oxidoreductase, EC 1.1.1.100
   4-methyl-3-oxo-pentanoyl-ACP + H+ + NADPH <-> 4-methyl-3-hydroxy-pentanoyl-ACP + NADP+  (cytosol)
   Genes: BF28_RS07785 or BF28_RS30070 or BF28_RS11785 or BF28_RS21265 or BF28_RS13555 or BF28_RS10935

3. 3-methylbutanoyl-ACPmalonyl-[acyl-carrier-protein] C-acyltransferase (decarboxylating), EC 2.3.1.41
   3-methylbutanoyl-ACP,isovaleryl-ACP + H+ + Malonyl-[acyl-carrier protein] -> 5-methyl-3-oxo-hexanoyl-ACP + acyl carrier protein + CO2  (cytosol)
   Genes: (BF28_RS21410 or BF28_RS02065 or BF28_RS24945) and BF28_RS24940

4. 5-methyl-3-oxo-hexanoyl-ACPNADP+ oxidoreductase, EC 1.1.1.100
   5-methyl-3-oxo-hexanoyl-ACP + H+ + NADPH <-> 5-methyl-3-hydroxy-hexanoyl-ACP + NADP+  (cytosol)
   Genes: BF28_RS11785 or BF28_RS21265 or BF28_RS10935 or BF28_RS13555 or BF28_RS30070 or BF28_RS07785

5. 5-methyl-3-hydroxy-hexanoyl-ACP hydro-lyase, EC 4.2.1.59
   5-methyl-3-hydroxy-hexanoyl-ACP -> 5-methyl-trans-hex-2-enoyl-ACP + H2O  (cytosol)

6. 5-methyl-trans-hex-2-enoyl-ACPNAD+ oxidoreductase (A-specific), EC 1.3.1.9
   5-methyl-trans-hex-2-enoyl-ACP + H+ + NADH -> 5-methyl-hexanoyl-ACP + NAD+  (cytosol)
   Genes: BF28_RS24725

7. 5-methyl-hexanoyl-ACPmalonyl-[acyl-carrier-protein] C-acyltransferase (decarboxylating), EC 2.3.1.41
   5-methyl-hexanoyl-ACP + H+ + Malonyl-[acyl-carrier protein] -> 7-methyl-3-oxo-octanoyl-ACP + acyl carrier protein + CO2  (cytosol)
   Genes: BF28_RS24940 and (BF28_RS24945 or BF28_RS02065 or BF28_RS21410)

8. 7-methyl-3-oxo-octanoyl-ACPNADP+ oxidoreductase, EC 1.1.1.100
   7-methyl-3-oxo-octanoyl-ACP + H+ + NADPH <-> 7-methyl-3-hydroxy-octanoyl-ACP + NADP+  (cytosol)
   Genes: BF28_RS07785 or BF28_RS30070 or BF28_RS11785 or BF28_RS21265 or BF28_RS13555 or BF28_RS10935

9. 7-methyl-3-hydroxy-octanoyl-ACP hydro-lyase, EC 4.2.1.59
   7-methyl-3-hydroxy-octanoyl-ACP -> 7-methyl-trans-oct-2-enoyl-ACP + H2O  (cytosol)

10. 7-methyl-trans-oct-2-enoyl-ACPNAD+ oxidoreductase (A-specific), EC 1.3.1.9
   7-methyl-trans-oct-2-enoyl-ACP + H+ + NADH -> 7-methyl-octanoyl-ACP + NAD+  (cytosol)
   Genes: BF28_RS24725

11. 7-methyl-octanoyl-ACPmalonyl-[acyl-carrier-protein] C-acyltransferase (decarboxylating), EC 2.3.1.41
   7-methyl-octanoyl-ACP + H+ + Malonyl-[acyl-carrier protein] -> 9-methyl-3-oxo-decanoyl-ACP + acyl carrier protein + CO2  (cytosol)
   Genes: BF28_RS24940 and (BF28_RS02065 or BF28_RS21410 or BF28_RS24945)

12. 9-methyl-3-oxo-decanoyl-ACPNADP+ oxidoreductase, EC 1.1.1.100
   9-methyl-3-oxo-decanoyl-ACP + H+ + NADPH <-> 9-methyl-3-hydroxy-decanoyl-ACP + NADP+  (cytosol)
   Genes: BF28_RS11785 or BF28_RS21265 or BF28_RS13555 or BF28_RS10935 or BF28_RS07785 or BF28_RS30070

13. 9-methyl-3-hydroxy-decanoyl-ACP hydro-lyase, EC 4.2.1.59
   9-methyl-3-hydroxy-decanoyl-ACP -> 9-methyl-trans-dec-2-enoyl-ACP + H2O  (cytosol)

14. 9-methyl-trans-dec-2-enoyl-ACPNAD+ oxidoreductase (A-specific), EC 1.3.1.9
   9-methyl-trans-dec-2-enoyl-ACP + H+ + NADH -> 9-methyl-decanoyl-ACP + NAD+  (cytosol)
   Genes: BF28_RS24725

15. 9-methyl-decanoyl-ACPmalonyl-[acyl-carrier-protein] C-acyltransferase (decarboxylating), EC 2.3.1.41
   9-methyl-decanoyl-ACP + H+ + Malonyl-[acyl-carrier protein] -> 11-methyl-3-oxo-dodecanoyl-ACP + acyl carrier protein + CO2  (cytosol)
   Genes: (BF28_RS21410 or BF28_RS02065 or BF28_RS24945) and BF28_RS24940

16. 11-methyl-3-oxo-dodecanoyl-ACPNADP+ oxidoreductase, EC 1.1.1.100
   11-methyl-3-oxo-dodecanoyl-ACP + H+ + NADPH <-> 11-methyl-3-hydroxy-dodecanoyl-ACP + NADP+  (cytosol)
   Genes: BF28_RS07785 or BF28_RS30070 or BF28_RS13555 or BF28_RS21265 or BF28_RS10935 or BF28_RS11785

17. 11-methyl-3-hydroxy-dodecanoyl-ACP hydro-lyase, EC 4.2.1.59
   11-methyl-3-hydroxy-dodecanoyl-ACP -> 11-methyl-trans-dodec-2-enoyl-ACP + H2O  (cytosol)

18. 11-methyl-trans-dodec-2-enoyl-ACPNAD+ oxidoreductase (A-specific), EC 1.3.1.9
   11-methyl-trans-dodec-2-enoyl-ACP + H+ + NADH -> 11-methyl-dodecanoyl-ACP + NAD+  (cytosol)
   Genes: BF28_RS24725

19. 11-methyl-dodecanoyl-ACPmalonyl-[acyl-carrier-protein] C-acyltransferase (decarboxylating), EC 2.3.1.41
   11-methyl-dodecanoyl-ACP + H+ + Malonyl-[acyl-carrier protein] -> 13-methyl-3-oxo-tetra-decanoyl-ACP + acyl carrier protein + CO2  (cytosol)
   Genes: BF28_RS24940 and (BF28_RS02065 or BF28_RS24945 or BF28_RS21410)

20. 13-methyl-3-oxo-tetra-decanoyl-ACPNADP+ oxidoreductase, EC 1.1.1.100
   13-methyl-3-oxo-tetra-decanoyl-ACP + H+ + NADPH <-> 13-methyl-3-hydroxy-tetra-decanoyl-ACP + NADP+  (cytosol)
   Genes: BF28_RS11785 or BF28_RS21265 or BF28_RS13555 or BF28_RS10935 or BF28_RS07785 or BF28_RS30070

21. 13-methyl-3-hydroxy-tetra-decanoyl-ACP hydro-lyase, EC 4.2.1.59
   13-methyl-3-hydroxy-tetra-decanoyl-ACP -> 13-methyl-trans-tetra-dec-2-enoyl-ACP + H2O  (cytosol)

22. 13-methyl-trans-tetra-dec-2-enoyl-ACPNAD+ oxidoreductase (A-specific), EC 1.3.1.9
   13-methyl-trans-tetra-dec-2-enoyl-ACP + H+ + NADH -> 13-methyl-tetra-decanoyl-ACP + NAD+  (cytosol)
   Genes: BF28_RS24725

23. 13-methyl-tetra-decanoyl-ACPmalonyl-[acyl-carrier-protein] C-acyltransferase (decarboxylating), EC 2.3.1.41
   13-methyl-tetra-decanoyl-ACP + H+ + Malonyl-[acyl-carrier protein] -> 15-methyl-3-oxo-hexa-decanoyl-ACP + acyl carrier protein + CO2  (cytosol)
   Genes: (BF28_RS24945 or BF28_RS02065 or BF28_RS21410) and BF28_RS24940

24. 15-methyl-3-oxo-hexa-decanoyl-ACPNADP+ oxidoreductase, EC 1.1.1.100
   15-methyl-3-oxo-hexa-decanoyl-ACP + H+ + NADPH <-> 15-methyl-3-hydroxy-hexa-decanoyl-ACP + NADP+  (cytosol)
   Genes: BF28_RS30070 or BF28_RS07785 or BF28_RS11785 or BF28_RS21265 or BF28_RS13555 or BF28_RS10935

25. 15-methyl-3-hydroxy-hexa-decanoyl-ACP hydro-lyase, EC 4.2.1.59
   15-methyl-3-hydroxy-hexa-decanoyl-ACP -> 15-methyl-trans-hexa-dec-2-enoyl-ACP + H2O  (cytosol)

26. 15-methyl-trans-hexa-dec-2-enoyl-ACPNAD+ oxidoreductase (A-specific), EC 1.3.1.9
   15-methyl-trans-hexa-dec-2-enoyl-ACP + H+ + NADH -> 15-methyl-hexa-decanoyl-ACP + NAD+  (cytosol)
   Genes: BF28_RS24725

27. 4-methyl-3-oxo-hexanoyl-ACPmalonyl-[acyl-carrier-protein] C-acyltransferase (decarboxylating), EC 2.3.1.41
   2-methylbutanoyl-ACP,2-methylbutyryl-ACP + H+ + Malonyl-[acyl-carrier protein] -> 4-methyl-3-oxo-hexanoyl-ACP + acyl carrier protein + CO2  (cytosol)
   Genes: BF28_RS24940 and (BF28_RS02065 or BF28_RS24945 or BF28_RS21410)

28. 4-methyl-3-oxo-hexanoyl-ACPNADP+ oxidoreductase, EC 1.1.1.100
   4-methyl-3-oxo-hexanoyl-ACP + H+ + NADPH <-> 4-methyl-3-hydroxy-hexanoyl-ACP + NADP+  (cytosol)
   Genes: BF28_RS13555 or BF28_RS21265 or BF28_RS10935 or BF28_RS11785 or BF28_RS30070 or BF28_RS07785

29. 4-methyl-3-hydroxy-hexanoyl-ACP hydro-lyase, EC 4.2.1.59
   4-methyl-3-hydroxy-hexanoyl-ACP -> 4-methyl-trans-hex-2-enoyl-ACP + H2O  (cytosol)

30. 4-methyl-trans-hex-2-enoyl-ACPNAD+ oxidoreductase (A-specific), EC 1.3.1.9
   4-methyl-trans-hex-2-enoyl-ACP + H+ + NADH -> 4-methyl-hexanoyl-ACP + NAD+  (cytosol)
   Genes: BF28_RS24725

31. 4-methyl-hexanoyl-ACPmalonyl-[acyl-carrier-protein] C-acyltransferase (decarboxylating), EC 2.3.1.41
   4-methyl-hexanoyl-ACP + H+ + Malonyl-[acyl-carrier protein] -> 6-methyl-3-oxo-octanoyl-ACP + acyl carrier protein + CO2  (cytosol)
   Genes: BF28_RS24940 and (BF28_RS21410 or BF28_RS02065 or BF28_RS24945)

32. 6-methyl-3-oxo-octanoyl-ACPNADP+ oxidoreductase, EC 1.1.1.100
   6-methyl-3-oxo-octanoyl-ACP + H+ + NADPH <-> 6-methyl-3-hydroxy-octanoyl-ACP + NADP+  (cytosol)
   Genes: BF28_RS21265 or BF28_RS10935 or BF28_RS13555 or BF28_RS11785 or BF28_RS30070 or BF28_RS07785

33. 6-methyl-3-hydroxy-octanoyl-ACP hydro-lyase, EC 4.2.1.59
   6-methyl-3-hydroxy-octanoyl-ACP -> 6-methyl-trans-oct-2-enoyl-ACP + H2O  (cytosol)

34. 6-methyl-trans-oct-2-enoyl-ACPNAD+ oxidoreductase (A-specific), EC 1.3.1.9
   6-methyl-trans-oct-2-enoyl-ACP + H+ + NADH -> 6-methyl-octanoyl-ACP + NAD+  (cytosol)
   Genes: BF28_RS24725

35. 6-methyl-octanoyl-ACPmalonyl-[acyl-carrier-protein] C-acyltransferase (decarboxylating), EC 2.3.1.41
   6-methyl-octanoyl-ACP + H+ + Malonyl-[acyl-carrier protein] -> 8-methyl-3-oxo-decanoyl-ACP + acyl carrier protein + CO2  (cytosol)
   Genes: (BF28_RS21410 or BF28_RS02065 or BF28_RS24945) and BF28_RS24940

36. 8-methyl-3-oxo-decanoyl-ACPNADP+ oxidoreductase, EC 1.1.1.100
   8-methyl-3-oxo-decanoyl-ACP + H+ + NADPH <-> 8-methyl-3-hydroxy-decanoyl-ACP + NADP+  (cytosol)
   Genes: BF28_RS11785 or BF28_RS10935 or BF28_RS21265 or BF28_RS13555 or BF28_RS07785 or BF28_RS30070

37. 8-methyl-3-hydroxy-decanoyl-ACP hydro-lyase, EC 4.2.1.59
   8-methyl-3-hydroxy-decanoyl-ACP -> 8-methyl-trans-dec-2-enoyl-ACP + H2O  (cytosol)

38. 8-methyl-trans-dec-2-enoyl-ACPNAD+ oxidoreductase (A-specific), EC 1.3.1.9
   8-methyl-trans-dec-2-enoyl-ACP + H+ + NADH -> 8-methyl-decanoyl-ACP + NAD+  (cytosol)
   Genes: BF28_RS24725

39. 8-methyl-decanoyl-ACPmalonyl-[acyl-carrier-protein] C-acyltransferase (decarboxylating), EC 2.3.1.41
   8-methyl-decanoyl-ACP + H+ + Malonyl-[acyl-carrier protein] -> 10-methyl-3-oxo-dodecanoyl-ACP + acyl carrier protein + CO2  (cytosol)
   Genes: BF28_RS24940 and (BF28_RS02065 or BF28_RS21410 or BF28_RS24945)

40. 10-methyl-3-oxo-dodecanoyl-ACPNADP+ oxidoreductase, EC 1.1.1.100
   10-methyl-3-oxo-dodecanoyl-ACP + H+ + NADPH <-> 10-methyl-3-hydroxy-dodecanoyl-ACP + NADP+  (cytosol)
   Genes: BF28_RS21265 or BF28_RS13555 or BF28_RS10935 or BF28_RS11785 or BF28_RS30070 or BF28_RS07785

41. 10-methyl-3-hydroxy-dodecanoyl-ACP hydro-lyase, EC 4.2.1.59
   10-methyl-3-hydroxy-dodecanoyl-ACP -> 10-methyl-trans-dodec-2-enoyl-ACP + H2O  (cytosol)

42. 10-methyl-trans-dodec-2-enoyl-ACPNAD+ oxidoreductase (A-specific), EC 1.3.1.9
   10-methyl-trans-dodec-2-enoyl-ACP + H+ + NADH -> 10-methyl-dodecanoyl-ACP + NAD+  (cytosol)
   Genes: BF28_RS24725

43. 10-methyl-dodecanoyl-ACPmalonyl-[acyl-carrier-protein] C-acyltransferase (decarboxylating), EC 2.3.1.41
   10-methyl-dodecanoyl-ACP + H+ + Malonyl-[acyl-carrier protein] -> 12-methyl-3-oxo-tetra-decanoyl-ACP + acyl carrier protein + CO2  (cytosol)
   Genes: BF28_RS24940 and (BF28_RS24945 or BF28_RS02065 or BF28_RS21410)

44. 12-methyl-3-oxo-tetra-decanoyl-ACPNADP+ oxidoreductase, EC 1.1.1.100
   12-methyl-3-oxo-tetra-decanoyl-ACP + H+ + NADPH <-> 12-methyl-3-hydroxy-tetra-decanoyl-ACP + NADP+  (cytosol)
   Genes: BF28_RS11785 or BF28_RS21265 or BF28_RS13555 or BF28_RS10935 or BF28_RS07785 or BF28_RS30070

45. 12-methyl-3-hydroxy-tetra-decanoyl-ACP hydro-lyase, EC 4.2.1.59
   12-methyl-3-hydroxy-tetra-decanoyl-ACP -> 12-methyl-trans-tetra-dec-2-enoyl-ACP + H2O  (cytosol)

46. 12-methyl-trans-tetra-dec-2-enoyl-ACPNAD+ oxidoreductase (A-specific), EC 1.3.1.9
   12-methyl-trans-tetra-dec-2-enoyl-ACP + H+ + NADH -> 12-methyl-tetra-decanoyl-ACP + NAD+  (cytosol)
   Genes: BF28_RS24725

47. 12-methyl-tetra-decanoyl-ACPmalonyl-[acyl-carrier-protein] C-acyltransferase (decarboxylating), EC 2.3.1.41
   12-methyl-tetra-decanoyl-ACP + H+ + Malonyl-[acyl-carrier protein] -> 14-methyl-3-oxo-hexa-decanoyl-ACP + acyl carrier protein + CO2  (cytosol)
   Genes: (BF28_RS24945 or BF28_RS02065 or BF28_RS21410) and BF28_RS24940

48. 14-methyl-3-oxo-hexa-decanoyl-ACPNADP+ oxidoreductase, EC 1.1.1.100
   14-methyl-3-oxo-hexa-decanoyl-ACP + H+ + NADPH <-> 14-methyl-3-hydroxy-hexa-decanoyl-ACP + NADP+  (cytosol)
   Genes: BF28_RS10935 or BF28_RS21265 or BF28_RS13555 or BF28_RS11785 or BF28_RS30070 or BF28_RS07785

49. 14-methyl-3-hydroxy-hexa-decanoyl-ACP hydro-lyase, EC 4.2.1.59
   14-methyl-3-hydroxy-hexa-decanoyl-ACP -> 14-methyl-trans-hexa-dec-2-enoyl-ACP + H2O  (cytosol)

50. 14-methyl-trans-hexa-dec-2-enoyl-ACPNAD+ oxidoreductase (A-specific), EC 1.3.1.9
   14-methyl-trans-hexa-dec-2-enoyl-ACP + H+ + NADH -> 14-methyl-hexa-decanoyl-ACP + NAD+  (cytosol)
   Genes: BF28_RS24725

51. 10-methyl-trans-undec-2-enoyl-ACPNAD+ oxidoreductase (A-specific), EC 1.3.1.9
   10-methyl-trans-undec-2-enoyl-ACP + H+ + NADH -> 10-methyl-undecanoyl-ACP + NAD+  (cytosol)
   Genes: BF28_RS24725

52. 10-methyl-undecanoyl-ACPmalonyl-[acyl-carrier-protein] C-acyltransferase (decarboxylating), EC 2.3.1.41
   10-methyl-undecanoyl-ACP + H+ + Malonyl-[acyl-carrier protein] -> 12-methyl-3-oxo-tridecanoyl-ACP + acyl carrier protein + CO2  (cytosol)
   Genes: (BF28_RS02065 or BF28_RS21410 or BF28_RS24945) and BF28_RS24940

53. 12-methyl-3-oxo-tridecanoyl-ACPNADP+ oxidoreductase, EC 1.1.1.100
   12-methyl-3-oxo-tridecanoyl-ACP + H+ + NADPH <-> 12-methyl-3-hydroxy-tridecanoyl-ACP + NADP+  (cytosol)
   Genes: BF28_RS07785 or BF28_RS30070 or BF28_RS11785 or BF28_RS21265 or BF28_RS10935 or BF28_RS13555

54. 12-methyl-trans-tridec-2-enoyl-ACPNAD+ oxidoreductase (A-specific), EC 1.3.1.9
   12-methyl-trans-tridec-2-enoyl-ACP + H+ + NADH -> 12-methyl-tridecanoyl-ACP + NAD+  (cytosol)
   Genes: BF28_RS24725

55. 12-methyl-tridecanoyl-ACPmalonyl-[acyl-carrier-protein] C-acyltransferase (decarboxylating), EC 2.3.1.41
   12-methyl-tridecanoyl-ACP + H+ + Malonyl-[acyl-carrier protein] -> 14-methyl-3-oxo-pentadecanoyl-ACP + acyl carrier protein + CO2  (cytosol)
   Genes: (BF28_RS02065 or BF28_RS21410 or BF28_RS24945) and BF28_RS24940

56. 14-methyl-3-oxo-pentadecanoyl-ACPNADP+ oxidoreductase, EC 1.1.1.100
   14-methyl-3-oxo-pentadecanoyl-ACP + H+ + NADPH <-> 14-methyl-3-hydroxy-pentadecanoyl-ACP + NADP+  (cytosol)
   Genes: BF28_RS11785 or BF28_RS21265 or BF28_RS10935 or BF28_RS13555 or BF28_RS07785 or BF28_RS30070

57. 14-methyl-trans-pentadec-2-enoyl-ACPNAD+ oxidoreductase (A-specific), EC 1.3.1.9
   14-methyl-trans-pentadec-2-enoyl-ACP + H+ + NADH -> 14-methyl-pentadecanoyl-ACP + NAD+  (cytosol)
   Genes: BF28_RS24725

58. 4-methyl-trans-pent-2-enoyl-ACPNAD+ oxidoreductase (A-specific), EC 1.3.1.9
   4-methyl-trans-pent-2-enoyl-ACP + H+ + NADH -> 4-methyl-pentanoyl-ACP + NAD+  (cytosol)
   Genes: BF28_RS24725

59. 4-methyl-pentanoyl-ACPmalonyl-[acyl-carrier-protein] C-acyltransferase (decarboxylating), EC 2.3.1.41
   4-methyl-pentanoyl-ACP + H+ + Malonyl-[acyl-carrier protein] -> 6-methyl-3-oxo-heptanoyl-ACP + acyl carrier protein + CO2  (cytosol)
   Genes: (BF28_RS02065 or BF28_RS24945 or BF28_RS21410) and BF28_RS24940

60. 6-methyl-3-oxo-heptanoyl-ACPNADP+ oxidoreductase, EC 1.1.1.100
   6-methyl-3-oxo-heptanoyl-ACP + H+ + NADPH <-> 6-methyl-3-hydroxy-heptanoyl-ACP + NADP+  (cytosol)
   Genes: BF28_RS21265 or BF28_RS10935 or BF28_RS13555 or BF28_RS11785 or BF28_RS07785 or BF28_RS30070

61. 6-methyl-trans-hept-2-enoyl-ACPNAD+ oxidoreductase (A-specific), EC 1.3.1.9
   6-methyl-trans-hept-2-enoyl-ACP + H+ + NADH -> 6-methyl-heptanoyl-ACP + NAD+  (cytosol)
   Genes: BF28_RS24725

62. 6-methyl-heptanoyl-ACPmalonyl-[acyl-carrier-protein] C-acyltransferase (decarboxylating), EC 2.3.1.41
   6-methyl-heptanoyl-ACP + H+ + Malonyl-[acyl-carrier protein] -> 8-methyl-3-oxo-nonanoyl-ACP + acyl carrier protein + CO2  (cytosol)
   Genes: (BF28_RS21410 or BF28_RS02065 or BF28_RS24945) and BF28_RS24940

63. 8-methyl-3-oxo-nonanoyl-ACPNADP+ oxidoreductase, EC 1.1.1.100
   8-methyl-3-oxo-nonanoyl-ACP + H+ + NADPH <-> 8-methyl-3-hydroxy-nonanoyl-ACP + NADP+  (cytosol)
   Genes: BF28_RS11785 or BF28_RS13555 or BF28_RS21265 or BF28_RS10935 or BF28_RS30070 or BF28_RS07785

64. 8-methyl-trans-non-2-enoyl-ACPNAD+ oxidoreductase (A-specific), EC 1.3.1.9
   8-methyl-trans-non-2-enoyl-ACP + H+ + NADH -> 8-methyl-nonanoyl-ACP + NAD+  (cytosol)
   Genes: BF28_RS24725

65. 8-methyl-nonanoyl-ACPmalonyl-[acyl-carrier-protein] C-acyltransferase (decarboxylating), EC 2.3.1.41
   8-methyl-nonanoyl-ACP + H+ + Malonyl-[acyl-carrier protein] -> 10-methyl-3-oxo-undecanoyl-ACP + acyl carrier protein + CO2  (cytosol)
   Genes: BF28_RS24940 and (BF28_RS02065 or BF28_RS21410 or BF28_RS24945)

66. 10-methyl-3-oxo-undecanoyl-ACPNADP+ oxidoreductase, EC 1.1.1.100
   10-methyl-3-oxo-undecanoyl-ACP + H+ + NADPH <-> 10-methyl-3-hydroxy-undecanoyl-ACP + NADP+  (cytosol)
   Genes: BF28_RS21265 or BF28_RS13555 or BF28_RS10935 or BF28_RS11785 or BF28_RS07785 or BF28_RS30070

67. 3-hydroxyacyl-CoA dehydratase (3-hydroxyisobutyryl-CoA), EC 4.2.1.17
   2-Methylprop-2-enoyl-CoA + H2O -> (S)-3-Hydroxyisobutyryl-CoA  (cytosol)
   Genes: BF28_RS08305 or WP_000445567.1 or WP_011198684.1 or WP_000914177.1 or WP_000025006.1 or WP_000787375.1 or WP_011199005.1 or WP_000454174.1

68. 3-hydroxyacyl-CoA ((R)-3-hydroxybutanoyl-CoA), EC 4.2.1.55
   (R)-3-hydroxybutanoyl-CoA(4-) <-> crotonoyl-CoA(4-) + H2O  (cytosol)
   Genes: BF28_RS24260 or WP_001067918.1 or WP_000939805.1 or BF28_RS26375

69. 3-hydroxyacyl-CoA dehydratase (3-hydroxybutanoyl-CoA), EC 4.2.1.17
   (S)-3-hydroxybutanoyl-CoA(4-) <-> crotonoyl-CoA(4-) + H2O  (cytosol)
   Genes: WP_000445567.1 or BF28_RS08305 or WP_011198684.1 or WP_000914177.1 or WP_000025006.1 or WP_000454174.1 or WP_011199005.1 or WP_000787375.1

70. 2-Methylprop-2-enoyl-CoA (2-Methylbut-2-enoyl-CoA), EC 4.2.1.17
   2-methylcrotonoyl-CoA(4-) + H2O <-> (2S,3S)-3-hydroxy-2-methylbutanoyl-CoA(4-)  (cytosol)
   Genes: (WP_000454174.1 or WP_011199005.1 or WP_000787375.1 or WP_000025006.1 or WP_000914177.1 or WP_011198684.1 or WP_000445567.1 or BF28_RS08305) or BF28_RS05790

71. 3-hydroxyacyl-CoA dehydrogenase (2-Methylacetoacetyl-CoA), EC 1.1.1.35
   (2S,3S)-3-hydroxy-2-methylbutanoyl-CoA(4-) + NAD+ <-> 2-methylacetoacetyl-CoA(4-) + H+ + NADH  (cytosol)
   Genes: (BF28_RS05790 and (WP_049770108.1 or BF28_RS05790 or WP_000486373.1 or BF28_RS02235 or BF28_RS02230)) or (BF28_RS02230 or BF28_RS02235 or WP_000486373.1 or BF28_RS05790 or WP_049770108.1)

72. Fatty-Acid- Coenzyme A Ligase (Tetradecanoate), EC 6.2.1.3
   ATP + CoA + tetradecanoate (n-C14:0) -> AMP + Diphosphate + Tetradecanoyl-CoA (n-C14:0CoA)  (cytosol)
   Genes: BF28_RS08295 or BF28_RS26460 or WP_000414737.1 or BF28_RS25290 or BF28_RS14240 or BF28_RS13190 or BF28_RS21420 or WP_000282031.1 or WP_001055185.1 or BF28_RS16510 or WP_000980184.1

73. C160 Fatty Acid Activation, EC 6.2.1.3
   ATP + CoA + Hexadecanoate (n-C16:0) -> AMP + Palmitoyl-CoA (n-C16:0CoA) + Diphosphate  (cytosol)
   Genes: (BF28_RS13190 or BF28_RS14240 or WP_000282031.1 or BF28_RS21420 or WP_000980184.1 or BF28_RS16510 or WP_001055185.1 or BF28_RS26460 or BF28_RS08295 or WP_000414737.1 or BF28_RS25290) or BF28_RS18575

74. Fatty-Acid- Coenzyme A Ligase (Hexadecenoate)
   ATP + CoA + Hexadecenoate (n-C16:1) <-> AMP + Hexadecenoyl-CoA (n-C16:1CoA) + Diphosphate  (cytosol)
   Genes: WP_001055185.1 or BF28_RS16510 or WP_000980184.1 or BF28_RS21420 or WP_000282031.1 or BF28_RS14240 or BF28_RS13190 or BF28_RS25290 or WP_000414737.1 or BF28_RS08295 or BF28_RS26460

75. C180 Fatty Acid Activation, EC 6.2.1.3
   ATP + CoA + octadecanoate (n-C18:0) -> AMP + Diphosphate + Stearoyl-CoA (n-C18:0CoA)  (cytosol)
   Genes: BF28_RS16510 or WP_000980184.1 or WP_001055185.1 or BF28_RS13190 or BF28_RS14240 or WP_000282031.1 or BF28_RS21420 or BF28_RS25290 or BF28_RS26460 or BF28_RS08295 or WP_000414737.1

76. C181 Fatty Acid Activation, EC 6.2.1.3
   ATP + CoA + octadecenoate (n-C18:1) -> AMP + Octadecenoyl-CoA (n-C18:1CoA) + Diphosphate  (cytosol)
   Genes: BF28_RS25290 or WP_000414737.1 or BF28_RS26460 or BF28_RS08295 or WP_000980184.1 or BF28_RS16510 or WP_001055185.1 or WP_000282031.1 or BF28_RS21420 or BF28_RS13190 or BF28_RS14240

77. fatty-acid--CoA ligase (ANTEISO15), EC 6.2.1.3
   ATP + CoA + Fatty acid (Anteiso-C15:0) <-> fa4coa,Anteiso-C15:0 CoA Anteisopentadecanoyl-CoA + AMP + Diphosphate  (cytosol)
   Genes: BF28_RS25290 or WP_000414737.1 or BF28_RS08295 or BF28_RS26460 or WP_001055185.1 or BF28_RS16510 or WP_000980184.1 or BF28_RS21420 or WP_000282031.1 or BF28_RS14240 or BF28_RS13190

78. fatty-acid--CoA ligase (ANTEISO17), EC 6.2.1.3
   ATP + CoA + Fatty acid (Anteiso-C17:0) <-> fa12coa,Anteiso-C17:0 CoA Anteisoheptadecanoyl-CoA + AMP + Diphosphate  (cytosol)
   Genes: WP_000282031.1 or BF28_RS21420 or BF28_RS13190 or BF28_RS14240 or BF28_RS16510 or WP_000980184.1 or WP_001055185.1 or WP_000414737.1 or BF28_RS26460 or BF28_RS08295 or BF28_RS25290

79. fatty-acid--CoA ligase (ISO14), EC 6.2.1.3
   ATP + CoA + Fatty acid (Iso-C14:0) <-> AMP + fa1coa,Iso-C14:0 CoA Isotetradecanoyl-CoA + Diphosphate  (cytosol)
   Genes: BF28_RS13190 or BF28_RS14240 or WP_000282031.1 or BF28_RS21420 or BF28_RS16510 or WP_000980184.1 or WP_001055185.1 or BF28_RS26460 or BF28_RS08295 or WP_000414737.1 or BF28_RS25290

80. fatty-acid--CoA ligase (ISO15), EC 6.2.1.3
   ATP + CoA + Fatty acid (Iso-C15:0) <-> AMP + fa3coa,Iso-C15:0 CoA Isopentadecanoyl-CoA + Diphosphate  (cytosol)
   Genes: WP_001055185.1 or WP_000980184.1 or BF28_RS16510 or BF28_RS21420 or WP_000282031.1 or BF28_RS14240 or BF28_RS13190 or BF28_RS25290 or WP_000414737.1 or BF28_RS08295 or BF28_RS26460

81. fatty-acid--CoA ligase (ISO16), EC 6.2.1.3
   ATP + CoA + Fatty acid (iso-C16:0) <-> AMP + fa6coa,Iso-C16:0 CoA Isohexadecanoyl-CoA + Diphosphate  (cytosol)
   Genes: WP_000414737.1 or BF28_RS26460 or BF28_RS08295 or BF28_RS25290 or WP_000282031.1 or BF28_RS21420 or BF28_RS13190 or BF28_RS14240 or BF28_RS16510 or WP_000980184.1 or WP_001055185.1

82. fatty-acid--CoA ligase (ISO17), EC 6.2.1.3
   ATP + CoA + Fatty acid (Iso-C17:0) <-> AMP + fa11coa, Iso-C17:0 CoA Isoheptadecanoyl-CoA + Diphosphate  (cytosol)
   Genes: BF28_RS21420 or WP_000282031.1 or BF28_RS14240 or BF28_RS13190 or WP_001055185.1 or WP_000980184.1 or BF28_RS16510 or WP_000414737.1 or BF28_RS08295 or BF28_RS26460 or BF28_RS25290

83. 3-hydroxyacyl-CoA dehydrogenase (acetoacetyl-CoA), EC 1.1.1.35
   Acetoacetyl-CoA + H+ + NADH <-> (S)-3-hydroxybutanoyl-CoA(4-) + NAD+  (cytosol)
   Genes: (BF28_RS05790 and (BF28_RS02230 or BF28_RS02235 or BF28_RS05790 or WP_049770108.1 or WP_000486373.1)) or (WP_000486373.1 or BF28_RS05790 or WP_049770108.1 or BF28_RS02235 or BF28_RS02230)

84. 3-hydroxyacyl-CoA dehydrogenase (3-oxohexanoyl-CoA), EC 1.1.1.35
   3-Oxohexanoyl-CoA + H+ + NADH <-> (S)-3-Hydroxyhexanoyl-CoA + NAD+  (cytosol)
   Genes: (BF28_RS05790 and (BF28_RS02235 or BF28_RS02230 or WP_000486373.1 or BF28_RS05790 or WP_049770108.1)) or (BF28_RS02235 or BF28_RS02230 or BF28_RS05790 or WP_049770108.1 or WP_000486373.1)

85. 3-hydroxyacyl-CoA dehydrogenase (3-oxooctanoyl-CoA), EC 1.1.1.35
   3-Oxooctanoyl-CoA + H+ + NADH <-> (S)-3-Hydroxyoctanoyl-CoA + NAD+  (cytosol)
   Genes: ((WP_000486373.1 or BF28_RS05790 or WP_049770108.1 or BF28_RS02235 or BF28_RS02230) and BF28_RS05790) or (BF28_RS02230 or BF28_RS02235 or BF28_RS05790 or WP_049770108.1 or WP_000486373.1)

86. 3-hydroxyacyl-CoA dehydratase (3-hydroxyoctanoyl-CoA), EC 4.2.1.17
   (S)-3-Hydroxyoctanoyl-CoA <-> H2O + trans-Oct-2-enoyl-CoA  (cytosol)
   Genes: BF28_RS08305 or WP_000445567.1 or WP_011198684.1 or WP_000914177.1 or WP_000025006.1 or WP_000454174.1 or WP_011199005.1 or WP_000787375.1

87. 3-hydroxyacyl-CoA dehydrogenase (3-oxodecanoyl-CoA), EC 1.1.1.35
   3-Oxodecanoyl-CoA + H+ + NADH <-> (S)-3-Hydroxydecanoyl-CoA + NAD+  (cytosol)
   Genes: ((BF28_RS02235 or BF28_RS02230 or WP_000486373.1 or BF28_RS05790 or WP_049770108.1) and BF28_RS05790) or (WP_000486373.1 or WP_049770108.1 or BF28_RS05790 or BF28_RS02235 or BF28_RS02230)

88. 3-hydroxyacyl-CoA dehydratase (3-hydroxydecanoyl-CoA), EC 4.2.1.17
   (S)-3-Hydroxydecanoyl-CoA <-> trans-Dec-2-enoyl-CoA + H2O  (cytosol)
   Genes: WP_011199005.1 or WP_000454174.1 or WP_000787375.1 or WP_000025006.1 or WP_000914177.1 or WP_011198684.1 or WP_000445567.1 or BF28_RS08305

89. 3-hydroxyacyl-CoA dehydrogenase (3-oxododecanoyl-CoA), EC 1.1.1.35
   3-Oxododecanoyl-CoA + H+ + NADH <-> (S)-3-Hydroxydodecanoyl-CoA + NAD+  (cytosol)
   Genes: ((BF28_RS02235 or BF28_RS02230 or WP_000486373.1 or WP_049770108.1 or BF28_RS05790) and BF28_RS05790) or (BF28_RS02230 or BF28_RS02235 or BF28_RS05790 or WP_049770108.1 or WP_000486373.1)

90. 3-hydroxyacyl-CoA dehydratase (3-hydroxydodecanoyl-CoA), EC 4.2.1.17
   (S)-3-Hydroxydodecanoyl-CoA <-> trans-Dodec-2-enoyl-CoA + H2O  (cytosol)
   Genes: WP_000445567.1 or BF28_RS08305 or WP_000025006.1 or WP_000914177.1 or WP_011198684.1 or WP_011199005.1 or WP_000454174.1 or WP_000787375.1

91. 3-hydroxyacyl-CoA dehydrogenase (3-oxotetradecanoyl-CoA), EC 1.1.1.35
   3-Oxotetradecanoyl-CoA + H+ + NADH <-> (S)-3-Hydroxytetradecanoyl-CoA + NAD+  (cytosol)
   Genes: ((WP_000486373.1 or WP_049770108.1 or BF28_RS05790 or BF28_RS02235 or BF28_RS02230) and BF28_RS05790) or (BF28_RS02235 or BF28_RS02230 or WP_000486373.1 or BF28_RS05790 or WP_049770108.1)

92. 3-hydroxyacyl-CoA dehydratase (3-hydroxytetradecanoyl-CoA), EC 4.2.1.17
   (S)-3-Hydroxytetradecanoyl-CoA <-> H2O + trans-Tetradec-2-enoyl-CoA  (cytosol)
   Genes: WP_011199005.1 or WP_000454174.1 or WP_000787375.1 or BF28_RS08305 or WP_000445567.1 or WP_011198684.1 or WP_000914177.1 or WP_000025006.1

93. 3-hydroxyacyl-CoA dehydrogenase (3-oxohexadecanoyl-CoA), EC 1.1.1.35
   3-oxopalmitoyl-CoA(4-) + H+ + NADH <-> (S)-3-Hydroxyhexadecanoyl-CoA + NAD+  (cytosol)
   Genes: (BF28_RS05790 and (BF28_RS02230 or BF28_RS02235 or BF28_RS05790 or WP_049770108.1 or WP_000486373.1)) or (BF28_RS02235 or BF28_RS02230 or BF28_RS05790 or WP_049770108.1 or WP_000486373.1)

94. 3-hydroxyacyl-CoA dehydratase (3-hydroxyhexadecanoyl-CoA), EC 4.2.1.17
   (S)-3-Hydroxyhexadecanoyl-CoA <-> H2O + trans-Hexadec-2-enoyl-CoA  (cytosol)
   Genes: WP_000454174.1 or WP_011199005.1 or WP_000787375.1 or WP_011198684.1 or WP_000914177.1 or WP_000025006.1 or WP_000445567.1 or BF28_RS08305

95. 3-hydroxyadipyl-CoA dehydrogenase (NADH), EC 1.1.1.35
   (3S)-3-Hydroxyadipyl-CoA + NAD+ -> H+ + NADH + 3-Oxoadipyl-CoA  (cytosol)
   Genes: ((BF28_RS02230 or BF28_RS02235 or WP_049770108.1 or BF28_RS05790 or WP_000486373.1) and BF28_RS05790) or (WP_000486373.1 or BF28_RS05790 or WP_049770108.1 or BF28_RS02230 or BF28_RS02235)

96. beta-ketoacyl-ACP synthase, EC 2.3.1.41
   Acetyl-ACP + H+ + Malonyl-[acyl-carrier protein] -> acyl carrier protein + Acetoacetyl-ACP + CO2  (cytosol)
   Genes: BF28_RS24940 and (BF28_RS21410 or BF28_RS02065 or BF28_RS24945)

97. 3-oxoacyl-[acyl-carrier-protein] reductase (n-C4:0), EC 1.1.1.100
   Acetoacetyl-ACP + H+ + NADPH <-> (3R)-3-Hydroxyacyl-[acyl-carrier protein] + NADP+  (cytosol)
   Genes: BF28_RS13555 or BF28_RS21265 or BF28_RS10935 or BF28_RS11785 or BF28_RS07785 or BF28_RS30070

98. 3-hydroxyacyl-[acyl-carrier-protein] dehydratase (n-C4:0), EC 4.2.1.59
   (3R)-3-Hydroxyacyl-[acyl-carrier protein] -> But-2-enoyl-[acyl-carrier protein] + H2O  (cytosol)

99. enoyl-[acyl-carrier-protein] reductase (NADH) (n-C4:0), EC 1.3.1.9
   But-2-enoyl-[acyl-carrier protein] + H+ + NADH -> Butyryl-ACP (n-C4:0ACP) + NAD+  (cytosol)
   Genes: BF28_RS24725

100. 3-oxoacyl-[acyl-carrier-protein] synthase (n-C6:0), EC 2.3.1.41
   Butyryl-ACP (n-C4:0ACP) + H+ + Malonyl-[acyl-carrier protein] -> 3-Oxohexanoyl-[acyl-carrier protein] + acyl carrier protein + CO2  (cytosol)
   Genes: BF28_RS24940 and (BF28_RS02065 or BF28_RS24945 or BF28_RS21410)

101. 3-oxoacyl-[acyl-carrier-protein] reductase (n-C6:0), EC 1.1.1.100
   3-Oxohexanoyl-[acyl-carrier protein] + H+ + NADPH <-> (R)-3-Hydroxyhexanoyl-[acyl-carrier protein] + NADP+  (cytosol)
   Genes: BF28_RS30070 or BF28_RS07785 or BF28_RS21265 or BF28_RS10935 or BF28_RS13555 or BF28_RS11785

102. 3-hydroxyacyl-[acyl-carrier-protein] dehydratase (n-C6:0), EC 4.2.1.59
   (R)-3-Hydroxyhexanoyl-[acyl-carrier protein] -> H2O + trans-Hex-2-enoyl-[acyl-carrier protein]  (cytosol)

103. enoyl-[acyl-carrier-protein] reductase (NADH) (n-C6:0), EC 1.3.1.9
   H+ + NADH + trans-Hex-2-enoyl-[acyl-carrier protein] -> Hexanoyl-ACP (n-C6:0ACP) + NAD+  (cytosol)
   Genes: BF28_RS24725

104. 3-oxoacyl-[acyl-carrier-protein] synthase (n-C8:0), EC 2.3.1.41
   H+ + Hexanoyl-ACP (n-C6:0ACP) + Malonyl-[acyl-carrier protein] -> 3-Oxooctanoyl-[acyl-carrier protein] + acyl carrier protein + CO2  (cytosol)
   Genes: BF28_RS24940 and (BF28_RS24945 or BF28_RS02065 or BF28_RS21410)

105. 3-oxoacyl-[acyl-carrier-protein] reductase (n-C8:0), EC 1.1.1.100
   3-Oxooctanoyl-[acyl-carrier protein] + H+ + NADPH <-> (R)-3-Hydroxyoctanoyl-[acyl-carrier protein] + NADP+  (cytosol)
   Genes: BF28_RS11785 or BF28_RS13555 or BF28_RS21265 or BF28_RS10935 or BF28_RS07785 or BF28_RS30070

106. 3-hydroxyacyl-[acyl-carrier-protein] dehydratase (n-C8:0), EC 4.2.1.59
   (R)-3-Hydroxyoctanoyl-[acyl-carrier protein] -> H2O + trans-Oct-2-enoyl-[acyl-carrier protein]  (cytosol)

107. enoyl-[acyl-carrier-protein] reductase (NADH) (n-C8:0), EC 1.3.1.9
   H+ + NADH + trans-Oct-2-enoyl-[acyl-carrier protein] -> NAD+ + Octanoyl-ACP (n-C8:0ACP)  (cytosol)
   Genes: BF28_RS24725

108. 3-oxoacyl-[acyl-carrier-protein] synthase (n-C10:0), EC 2.3.1.41
   H+ + Malonyl-[acyl-carrier protein] + Octanoyl-ACP (n-C8:0ACP) -> 3-Oxodecanoyl-[acyl-carrier protein] + acyl carrier protein + CO2  (cytosol)
   Genes: BF28_RS24940 and (BF28_RS24945 or BF28_RS02065 or BF28_RS21410)

109. 3-oxoacyl-[acyl-carrier-protein] reductase (n-C10:0), EC 1.1.1.100
   3-Oxodecanoyl-[acyl-carrier protein] + H+ + NADPH <-> (R)-3-Hydroxydecanoyl-[acyl-carrier protein] + NADP+  (cytosol)
   Genes: BF28_RS10935 or BF28_RS21265 or BF28_RS13555 or BF28_RS11785 or BF28_RS07785 or BF28_RS30070

110. 3-hydroxyacyl-[acyl-carrier-protein] dehydratase (n-C10:0), EC 4.2.1.59
   (R)-3-Hydroxydecanoyl-[acyl-carrier protein] -> H2O + trans-Dec-2-enoyl-[acyl-carrier protein]  (cytosol)

111. enoyl-[acyl-carrier-protein] reductase (NADH) (n-C10:0), EC 1.3.1.9
   H+ + NADH + trans-Dec-2-enoyl-[acyl-carrier protein] -> Decanoyl-ACP (n-C10:0ACP) + NAD+  (cytosol)
   Genes: BF28_RS24725

112. 3-oxoacyl-[acyl-carrier-protein] synthase (n-C12:0), EC 2.3.1.41
   Decanoyl-ACP (n-C10:0ACP) + H+ + Malonyl-[acyl-carrier protein] -> 3-Oxododecanoyl-[acyl-carrier protein] + acyl carrier protein + CO2  (cytosol)
   Genes: (BF28_RS24945 or BF28_RS02065 or BF28_RS21410) and BF28_RS24940

113. 3-oxoacyl-[acyl-carrier-protein] reductase (n-C12:0), EC 1.1.1.100
   3-Oxododecanoyl-[acyl-carrier protein] + H+ + NADPH <-> (R)-3-Hydroxydodecanoyl-[acyl-carrier protein] + NADP+  (cytosol)
   Genes: BF28_RS07785 or BF28_RS30070 or BF28_RS11785 or BF28_RS21265 or BF28_RS13555 or BF28_RS10935

114. 3-hydroxyacyl-[acyl-carrier-protein] dehydratase (n-C12:0), EC 4.2.1.59
   (R)-3-Hydroxydodecanoyl-[acyl-carrier protein] -> H2O + trans-Dodec-2-enoyl-[acyl-carrier protein]  (cytosol)

115. enoyl-[acyl-carrier-protein] reductase (NADH) (n-C12:0), EC 1.3.1.9
   H+ + NADH + trans-Dodec-2-enoyl-[acyl-carrier protein] -> Dodecanoyl-ACP (n-C12:0ACP) + NAD+  (cytosol)
   Genes: BF28_RS24725

116. 3-oxoacyl-[acyl-carrier-protein] synthase (n-C14:0), EC 2.3.1.41
   Dodecanoyl-ACP (n-C12:0ACP) + H+ + Malonyl-[acyl-carrier protein] -> 3-Oxotetradecanoyl-[acyl-carrier protein] + acyl carrier protein + CO2  (cytosol)
   Genes: (BF28_RS21410 or BF28_RS02065 or BF28_RS24945) and BF28_RS24940

117. 3-oxoacyl-[acyl-carrier-protein] reductase (n-C14:0), EC 1.1.1.100
   3-Oxotetradecanoyl-[acyl-carrier protein] + H+ + NADPH <-> (R)-3-Hydroxytetradecanoyl-[acyl-carrier protein] + NADP+  (cytosol)
   Genes: BF28_RS30070 or BF28_RS07785 or BF28_RS11785 or BF28_RS10935 or BF28_RS21265 or BF28_RS13555

118. 3-hydroxyacyl-[acyl-carrier-protein] dehydratase (n-C14:0), EC 4.2.1.59
   (R)-3-Hydroxytetradecanoyl-[acyl-carrier protein] -> H2O + trans-Tetradec-2-enoyl-[acyl-carrier protein]  (cytosol)

119. enoyl-[acyl-carrier-protein] reductase (NADH) (n-C14:0), EC 1.3.1.9
   H+ + NADH + trans-Tetradec-2-enoyl-[acyl-carrier protein] -> Myristoyl-ACP (n-C14:0ACP) + NAD+  (cytosol)
   Genes: BF28_RS24725

120. 3-oxoacyl-[acyl-carrier-protein] synthase (n-C16:0), EC 2.3.1.41
   H+ + Malonyl-[acyl-carrier protein] + Myristoyl-ACP (n-C14:0ACP) -> 3-Oxohexadecanoyl-[acyl-carrier protein] + acyl carrier protein + CO2  (cytosol)
   Genes: (BF28_RS24945 or BF28_RS02065 or BF28_RS21410) and BF28_RS24940

121. 3-oxoacyl-[acyl-carrier-protein] reductase (n-C16:0), EC 1.1.1.100
   3-Oxohexadecanoyl-[acyl-carrier protein] + H+ + NADPH <-> R-3-hydroxypalmitoyl-[acyl-carrier protein] + NADP+  (cytosol)
   Genes: BF28_RS11785 or BF28_RS10935 or BF28_RS21265 or BF28_RS13555 or BF28_RS07785 or BF28_RS30070

122. 3-hydroxyacyl-[acyl-carrier-protein] dehydratase (n-C16:0), EC 4.2.1.59
   R-3-hydroxypalmitoyl-[acyl-carrier protein] -> H2O + trans-Hexadec-2-enoyl-[acyl-carrier protein]  (cytosol)

123. enoyl-[acyl-carrier-protein] reductase (NADH) (n-C16:0), EC 1.3.1.9
   H+ + NADH + trans-Hexadec-2-enoyl-[acyl-carrier protein] -> NAD+ + Palmitoyl-ACP (n-C16:0ACP)  (cytosol)
   Genes: BF28_RS24725

124. 3-oxoacyl-[acyl-carrier-protein] synthase (n-C18:0), EC 2.3.1.41
   H+ + Malonyl-[acyl-carrier protein] + Palmitoyl-ACP (n-C16:0ACP) -> 3-Oxooctadecanoyl-[acyl-carrier protein] + acyl carrier protein + CO2  (cytosol)
   Genes: BF28_RS24940 and (BF28_RS21410 or BF28_RS02065 or BF28_RS24945)

125. 3-oxoacyl-[acyl-carrier-protein] reductase (n-C18:0), EC 1.1.1.100
   3-Oxooctadecanoyl-[acyl-carrier protein] + H+ + NADPH <-> (R)-3-Hydroxyoctadecanoyl-[acyl-carrier protein] + NADP+  (cytosol)
   Genes: BF28_RS30070 or BF28_RS07785 or BF28_RS11785 or BF28_RS21265 or BF28_RS10935 or BF28_RS13555

126. 3-hydroxyacyl-[acyl-carrier-protein] dehydratase (n-C18:0), EC 4.2.1.59
   (R)-3-Hydroxyoctadecanoyl-[acyl-carrier protein] -> H2O + trans-octadec-2-enoyl-[acyl-carrier protein]  (cytosol)

127. enoyl-[acyl-carrier-protein] reductase (NADH) (n-C18:0), EC 1.3.1.9
   H+ + NADH + trans-octadec-2-enoyl-[acyl-carrier protein] -> NAD+ + Octadecanoyl-ACP (n-C18:0ACP)  (cytosol)
   Genes: BF28_RS24725

Genes: BF28_RS10935, BF28_RS21265, BF28_RS13555, BF28_RS11785, BF28_RS07785, BF28_RS30070, BF28_RS24940, BF28_RS24945, BF28_RS02065, BF28_RS21410, BF28_RS24725, WP_000445567.1, BF28_RS08305, WP_011198684.1, WP_000914177.1, WP_000025006.1, WP_000454174.1, WP_011199005.1, WP_000787375.1, BF28_RS24260, WP_001067918.1, WP_000939805.1, BF28_RS26375, BF28_RS05790, BF28_RS08295, BF28_RS26460, WP_000414737.1, BF28_RS25290, BF28_RS14240, BF28_RS13190, BF28_RS21420, WP_000282031.1, WP_001055185.1, BF28_RS16510, WP_000980184.1, BF28_RS18575, BF28_RS02230, BF28_RS02235, WP_049770108.1, WP_000486373.1